AGORA2 Lactobacillus gasseri SV 16A US: Glycerophospholipid metabolism (part 1 of 2)
Organism: Lactobacillus gasseri SV 16A US
152 reactions and 38 genes.
Reactions are grouped by the subsystem they have in other AGORA2 strains.

- 14-methyl-hexa-decanoyl-ACP + Coenzyme A ⇌ acyl carrier protein + fa12coa,Anteiso-C17:0 CoA Anteisoheptadecanoyl-CoA in the cytoplasm. 14-methyl-hexa-decanoyl-ACP[acyl-carrier-protein] transferase (EC 2.3.1.180), no gene assigned.
- 2-methylbutanoyl-CoA(4-) + acyl carrier protein ⇌ 2-methylbutanoyl-ACP,2-methylbutyryl-ACP + Coenzyme A in the cytoplasm. 2-methylbutanoyl-CoA[acyl-carrier-protein] transferase (EC 2.3.1.180), no gene assigned.
- 15-methyl-hexa-decanoyl-ACP + Coenzyme A ⇌ acyl carrier protein + fa11coa, Iso-C17:0 CoA Isoheptadecanoyl-CoA in the cytoplasm. 15-methyl-hexa-decanoyl-ACP[acyl-carrier-protein] transferase (EC 2.3.1.180), no gene assigned.
- acyl carrier protein + Isovaleryl-CoA ⇌ 3-methylbutanoyl-ACP,isovaleryl-ACP + Coenzyme A in the cytoplasm. 3-methylbutanoyl-CoA[acyl-carrier-protein] transferase (EC 2.3.1.180), no gene assigned.
- acyl carrier protein + Malonyl-CoA → Coenzyme A + Malonyl-[acyl-carrier protein] in the cytoplasm. Malonyl CoAacyl carrier protein S malonyltransferase, no gene assigned.
- 1-isoheptadecanoyl-sn-glycerol 3-phosphate (15-methyl-hexadecanoyl, iso-C17) + fa11coa, Iso-C17:0 CoA Isoheptadecanoyl-CoA → Coenzyme A + 1,2-diisoheptadecanoyl-sn-glycerol 3-phosphate (15-methyl-hexadecanoyl, iso-C17) in the cytoplasm. isoheptadecanoyl-1-acylglycerol-3-phosphate O-acyltransferase (EC 2.3.1.51), encoded by WP_003647492.1 or HMPREF5175_RS01200.
- CTP + proton + 1,2-diisoheptadecanoyl-sn-glycerol 3-phosphate (15-methyl-hexadecanoyl, iso-C17) → CDP-1,2-diisoheptadecanoylglycerol (15-methyl-hexadecanoyl, iso-C17) + Diphosphate in the cytoplasm. isoheptadecanoyl-phosphatidate cytidylyltransferase (EC 2.7.7.41), encoded by WP_003647485.1 or HMPREF5175_RS01235.
- CDP-1,2-diisoheptadecanoylglycerol (15-methyl-hexadecanoyl, iso-C17) + Glycerol 3-phosphate → CMP + proton + Phosphatidylglycerophosphate (15-methyl-hexadecanoyl, iso-C17) in the cytoplasm. isoheptadecanoyl-CDPdiacylglycerolsn-glycerol-3-phosphate 3-phosphatidyltransferase (EC 2.7.8.5), encoded by WP_003646983.1 or HMPREF5175_RS04180.
- Water + Phosphatidylglycerophosphate (15-methyl-hexadecanoyl, iso-C17) → Phosphatidylglycerol (15-methyl-hexadecanoyl, iso-C17) + hydrogenphosphate in the cytoplasm. isoheptadecanoyl-Phosphatidylglycerophosphate phosphohydrolase (EC 3.1.3.27), no gene assigned.
- 2 Phosphatidylglycerol (15-methyl-hexadecanoyl, iso-C17) ⇌ cardiolipin (15-methyl-hexadecanoyl, iso-C17) + Glycerol in the cytoplasm. isoheptadecanoyl-cardiolipin synthase (EC 2.7.8.-), encoded by HMPREF5175_RS01350 or HMPREF5175_RS07315.
- 2 Phosphatidylglycerol (ditetradecanoyl, n-C14:0) ⇌ cardiolipin (tetratetradecanoyl, n-C14:0) + Glycerol in the cytoplasm. myristoyl-cardiolipin synthase (EC 2.7.8.-), encoded by HMPREF5175_RS07315 or HMPREF5175_RS01350.
- 2 Phosphatidylglycerol (dihexadecanoyl, n-C16:0) ⇌ cardiolipin (tetrahexadecanoyl, n-C16:0) + Glycerol in the cytoplasm. palmitoyl-cardiolipin synthase (EC 2.7.8.-), encoded by HMPREF5175_RS01350 or HMPREF5175_RS07315.
- 2 Phosphatidylglycerol (dioctadecanoyl, n-C18:0) ⇌ cardiolipin (tetraoctadecanoyl, n-C18:0) + Glycerol in the cytoplasm. stearoyl-cardiolipin synthase (EC 2.7.8.-), encoded by HMPREF5175_RS01350 or HMPREF5175_RS07315.
- 2 Phosphatidylglycerol (12-methyl-tetradecanoyl, anteiso-C15) ⇌ cardiolipin (12-methyl-tetradecanoyl, anteiso-C15) + Glycerol in the cytoplasm. anteisopentadecanoyl-cardiolipin synthase (EC 2.7.8.-), encoded by HMPREF5175_RS07315 or HMPREF5175_RS01350.
- 2 Phosphatidylglycerol (14-methyl-hexadecanoyl, anteiso-C17) ⇌ cardiolipin (14-methyl-hexadecanoyl, anteiso-C17) + Glycerol in the cytoplasm. anteisoheptadecanoyl-cardiolipin synthase (EC 2.7.8.-), encoded by HMPREF5175_RS01350 or HMPREF5175_RS07315.
- 2 Phosphatidylglycerol (12-methyltridecanoyl, iso-C14) ⇌ cardiolipin (12-methyl-tridecanoyl, iso-C14) + Glycerol in the cytoplasm. isotetradecanoyl-cardiolipin synthase (EC 2.7.8.-), encoded by HMPREF5175_RS07315 or HMPREF5175_RS01350.
- 2 Phosphatidylglycerol (13-methyltetradecanoyl, iso-C15) ⇌ cardiolipin (13-methyl-tetradecanoyl, iso-C15) + Glycerol in the cytoplasm. isopentadecanoyl-cardiolipin synthase (EC 2.7.8.-), encoded by HMPREF5175_RS01350 or HMPREF5175_RS07315.
- 2 Phosphatidylglycerol (14-methylpentadecanoyl, iso-C16) ⇌ cardiolipin (14-methyl-pentadecanoyl, iso-C16) + Glycerol in the cytoplasm. isohexadecanoyl-cardiolipin synthase (EC 2.7.8.-), encoded by HMPREF5175_RS01350 or HMPREF5175_RS07315.
- CDP-1,2-diisoheptadecanoylglycerol (15-methyl-hexadecanoyl, iso-C17) + L-serine → CMP + proton + Phosphatidylserine (15-methyl-hexadecanoyl, iso-C17) in the cytoplasm. isoheptadecanoyl-CDPdiacylglycerol-serine O-phosphatidyltransferase (EC 2.7.8.8), no gene assigned.
- proton + Phosphatidylserine (15-methyl-hexadecanoyl, iso-C17) → Carbon dioxide + Phosphatidylethanolamine (15-methyl-hexadecanoyl, iso-C17) in the cytoplasm. isoheptadecanoyl-phosphatidylserine decarboxylase (EC 4.1.1.65), no gene assigned.
- Glycerol 3-phosphate + fa11coa, Iso-C17:0 CoA Isoheptadecanoyl-CoA → 1-isoheptadecanoyl-sn-glycerol 3-phosphate (15-methyl-hexadecanoyl, iso-C17) + Coenzyme A in the cytoplasm. isoheptadecanoyl-glycerol-3-phosphate O-acyltransferase (EC 2.3.1.15), encoded by HMPREF5175_RS02195 and HMPREF5175_RS01065.
- 1-anteisoheptadecanoyl-sn-glycerol 3-phosphate (14-methyl-hexadecanoyl, anteiso-C17) + fa12coa,Anteiso-C17:0 CoA Anteisoheptadecanoyl-CoA → Coenzyme A + 1,2-dianteisoheptadecanoyl-sn-glycerol 3-phosphate (14-methyl-hexadecanoyl, anteiso-C17) in the cytoplasm. anteisoheptadecanoyl-1-acylglycerol-3-phosphate O-acyltransferase (EC 2.3.1.51), encoded by WP_003647492.1 or HMPREF5175_RS01200.
- CTP + proton + 1,2-dianteisoheptadecanoyl-sn-glycerol 3-phosphate (14-methyl-hexadecanoyl, anteiso-C17) → CDP-1,2-dianteisoheptadecanoylglycerol (14-methyl-hexadecanoyl, anteiso-C17) + Diphosphate in the cytoplasm. anteisoheptadecanoyl-phosphatidate cytidylyltransferase (EC 2.7.7.41), encoded by HMPREF5175_RS01235 or WP_003647485.1.
- CDP-1,2-dianteisoheptadecanoylglycerol (14-methyl-hexadecanoyl, anteiso-C17) + Glycerol 3-phosphate → CMP + proton + Phosphatidylglycerophosphate (14-methyl-hexadecanoyl, anteiso-C17) in the cytoplasm. anteisoheptadecanoyl-CDPdiacylglycerolsn-glycerol-3-phosphate 3-phosphatidyltransferase (EC 2.7.8.5), encoded by HMPREF5175_RS04180 or WP_003646983.1.
- Water + Phosphatidylglycerophosphate (14-methyl-hexadecanoyl, anteiso-C17) → Phosphatidylglycerol (14-methyl-hexadecanoyl, anteiso-C17) + hydrogenphosphate in the cytoplasm. anteisoheptadecanoyl-Phosphatidylglycerophosphate phosphohydrolase (EC 3.1.3.27), no gene assigned.
- CDP-1,2-dianteisoheptadecanoylglycerol (14-methyl-hexadecanoyl, anteiso-C17) + L-serine → CMP + proton + Phosphatidylserine (14-methyl-hexadecanoyl, anteiso-C17) in the cytoplasm. anteisoheptadecanoyl-CDPdiacylglycerol-serine O-phosphatidyltransferase (EC 2.7.8.8), no gene assigned.
- proton + Phosphatidylserine (14-methyl-hexadecanoyl, anteiso-C17) → Carbon dioxide + Phosphatidylethanolamine (14-methyl-hexadecanoyl, anteiso-C17) in the cytoplasm. anteisoheptadecanoyl-phosphatidylserine decarboxylase (EC 4.1.1.65), no gene assigned.
- fa12coa,Anteiso-C17:0 CoA Anteisoheptadecanoyl-CoA + Glycerol 3-phosphate → 1-anteisoheptadecanoyl-sn-glycerol 3-phosphate (14-methyl-hexadecanoyl, anteiso-C17) + Coenzyme A in the cytoplasm. anteisoheptadecanoyl-glycerol-3-phosphate O-acyltransferase (EC 2.3.1.15), encoded by HMPREF5175_RS02195 and HMPREF5175_RS01065.
- Acetyl-CoA + Water + 2,3,4,5-Tetrahydrodipicolinate ⇌ N Acetyl L 2 amino 6 oxopimelate + Coenzyme A in the cytoplasm. apolipoprotein N acyl transferase (EC 2.3.1.-), encoded by 575604.3.571.peg.
- CTP + D-Fructose 6-phosphate ⇌ CDP + D-Fructose 1,6-bisphosphate + proton in the cytoplasm. CTP:D-fructose-6-phosphate 1-phosphotransferase, encoded by HMPREF5175_RS08005 or HMPREF5175_RS08000.
- 1,2-Diacyl-sn-glycerol (didodecanoyl, n-C12:0) + ATP → ADP + proton + 1,2-didodecanoyl-sn-glycerol 3-phosphate in the cytoplasm. diacylglycerol kinase (n-C12:0) (EC 2.7.1.107), encoded by WP_003647463.1 or WP_003646854.1.
- CTP + proton + 1,2-didodecanoyl-sn-glycerol 3-phosphate → CDP-1,2-didodecanoylglycerol + Diphosphate in the cytoplasm. CDP-diacylglycerol synthetase (n-C12:0) (EC 2.7.7.41), encoded by HMPREF5175_RS01235 or WP_003647485.1.
- CDP-1,2-didodecanoylglycerol + Glycerol 3-phosphate → CMP + proton + Phosphatidylglycerophosphate (didodecanoyl, n-C12:0) in the cytoplasm. Phosphatidylglycerol synthase (n-C12:0) (EC 2.7.8.5), encoded by WP_003646983.1 or HMPREF5175_RS04180.
- 1,2-Diacyl-sn-glycerol (ditetradecanoyl, n-C14:0) + ATP → ADP + proton + 1,2-ditetradecanoyl-sn-glycerol 3-phosphate in the cytoplasm. diacylglycerol kinase (n-C14:0) (EC 2.7.1.107), encoded by WP_003646854.1 or WP_003647463.1.
- CTP + proton + 1,2-ditetradecanoyl-sn-glycerol 3-phosphate → CDP-1,2-ditetradecanoylglycerol + Diphosphate in the cytoplasm. CDP-diacylglycerol synthetase (n-C14:0) (EC 2.7.7.41), encoded by WP_003647485.1 or HMPREF5175_RS01235.
- CDP-1,2-ditetradecanoylglycerol + Glycerol 3-phosphate → CMP + proton + Phosphatidylglycerophosphate (ditetradecanoyl, n-C14:0) in the cytoplasm. Phosphatidylglycerol synthase (n-C14:0) (EC 2.7.8.5), encoded by HMPREF5175_RS04180 or WP_003646983.1.
- 1,2-Diacyl-sn-glycerol (ditetradec-7-enoyl, n-C14:1) + ATP → ADP + proton + 1,2-ditetradec-7-enoyl-sn-glycerol 3-phosphate in the cytoplasm. diacylglycerol kinase (n-C14:1) (EC 2.7.1.107), encoded by WP_003647463.1 or WP_003646854.1.
- CTP + proton + 1,2-ditetradec-7-enoyl-sn-glycerol 3-phosphate → CDP-1,2-ditetradec-7-enoylglycerol + Diphosphate in the cytoplasm. CDP-diacylglycerol synthetase (n-C14:1) (EC 2.7.7.41), encoded by HMPREF5175_RS01235 or WP_003647485.1.
- CDP-1,2-ditetradec-7-enoylglycerol + Glycerol 3-phosphate → CMP + proton + Phosphatidylglycerophosphate (ditetradec-7-enoyl, n-C14:1) in the cytoplasm. Phosphatidylglycerol synthase (n-C14:1) (EC 2.7.8.5), encoded by HMPREF5175_RS04180 or WP_003646983.1.
- 1,2-Diacyl-sn-glycerol (dihexadecanoyl, n-C16:0) + ATP → ADP + proton + 1,2-dihexadecanoyl-sn-glycerol 3-phosphate in the cytoplasm. diacylglycerol kinase (n-C16:0) (EC 2.7.1.107), encoded by WP_003646854.1 or WP_003647463.1.
- CTP + proton + 1,2-dihexadecanoyl-sn-glycerol 3-phosphate → CDP-1,2-dihexadecanoylglycerol + Diphosphate in the cytoplasm. CDP-diacylglycerol synthetase (n-C16:0) (EC 2.7.7.41), encoded by WP_003647485.1 or HMPREF5175_RS01235.
- CDP-1,2-dihexadecanoylglycerol + Glycerol 3-phosphate → CMP + proton + Phosphatidylglycerophosphate (dihexadecanoyl, n-C16:0) in the cytoplasm. Phosphatidylglycerol synthase (n-C16:0) (EC 2.7.8.5), encoded by HMPREF5175_RS04180 or WP_003646983.1.
- 1,2-Diacyl-sn-glycerol (dihexadec-9-enoyl, n-C16:1) + ATP → ADP + proton + 1,2-dihexadec-9-enoyl-sn-glycerol 3-phosphate in the cytoplasm. diacylglycerol kinase (n-C16:1) (EC 2.7.1.107), encoded by WP_003647463.1 or WP_003646854.1.
- CTP + proton + 1,2-dihexadec-9-enoyl-sn-glycerol 3-phosphate → CDP-1,2-dihexadec-9-enoylglycerol + Diphosphate in the cytoplasm. CDP-diacylglycerol synthetase (n-C16:1) (EC 2.7.7.41), encoded by HMPREF5175_RS01235 or WP_003647485.1.
- CDP-1,2-dihexadec-9-enoylglycerol + Glycerol 3-phosphate → CMP + proton + Phosphatidylglycerophosphate (dihexadec-9-enoyl, n-C16:1) in the cytoplasm. Phosphatidylglycerol synthase (n-C16:1) (EC 2.7.8.5), encoded by HMPREF5175_RS04180 or WP_003646983.1.
- 1,2-Diacyl-sn-glycerol (dioctadecanoyl, n-C18:0) + ATP → ADP + proton + 1,2-dioctadecanoyl-sn-glycerol 3-phosphate in the cytoplasm. diacylglycerol kinase (n-C18:0) (EC 2.7.1.107), encoded by WP_003646854.1 or WP_003647463.1.
- CTP + proton + 1,2-dioctadecanoyl-sn-glycerol 3-phosphate → CDP-1,2-dioctadecanoylglycerol + Diphosphate in the cytoplasm. CDP-diacylglycerol synthetase (n-C18:0) (EC 2.7.7.41), encoded by HMPREF5175_RS01235 or WP_003647485.1.
- CDP-1,2-dioctadecanoylglycerol + Glycerol 3-phosphate → CMP + proton + Phosphatidylglycerophosphate (dioctadecanoyl, n-C18:0) in the cytoplasm. Phosphatidylglycerol synthase (n-C18:0) (EC 2.7.8.5), encoded by WP_003646983.1 or HMPREF5175_RS04180.
- Water + Phosphatidylglycerophosphate (dioctadecanoyl, n-C18:0) → Phosphatidylglycerol (dioctadecanoyl, n-C18:0) + hydrogenphosphate in the cytoplasm. phosphatidylglycerol phosphate phosphatase (n-C18:0) (EC 3.1.3.27), no gene assigned.
- CDP-1,2-dioctadecanoylglycerol + L-serine → CMP + proton + phosphatidylserine (dioctadecanoyl, n-C18:0) in the cytoplasm. Phosphatidylserine syntase (n-C18:0) (EC 2.7.8.8), no gene assigned.
- proton + phosphatidylserine (dioctadecanoyl, n-C18:0) → Carbon dioxide + phosphatidylethanolamine (dioctadecanoyl, n-C18:0) in the cytoplasm. Phosphatidylserine decarboxylase (n-C18:0) (EC 4.1.1.65), no gene assigned.
- 1,2-Diacyl-sn-glycerol (dioctadec-11-enoyl, n-C18:1) + ATP → ADP + proton + 1,2-dioctadec-11-enoyl-sn-glycerol 3-phosphate in the cytoplasm. diacylglycerol kinase (n-C18:1) (EC 2.7.1.107), encoded by WP_003647463.1 or WP_003646854.1.
- CTP + proton + 1,2-dioctadec-11-enoyl-sn-glycerol 3-phosphate → CDP-1,2-dioctadec-11-enoylglycerol + Diphosphate in the cytoplasm. CDP-diacylglycerol synthetase (n-C18:1) (EC 2.7.7.41), encoded by WP_003647485.1 or HMPREF5175_RS01235.
- CDP-1,2-dioctadec-11-enoylglycerol + Glycerol 3-phosphate → CMP + proton + Phosphatidylglycerophosphate (dioctadec-11-enoyl, n-C18:1) in the cytoplasm. Phosphatidylglycerol synthase (n-C18:1) (EC 2.7.8.5), encoded by HMPREF5175_RS04180 or WP_003646983.1.
- (2-Aminoethyl)phosphonate + CTP + proton → CMP-2-aminoethylphosphonate + Diphosphate in the cytoplasm. Ethanolamine-Phosphate Cytidylyltransferase (EC 2.7.7.14), encoded by HMPREF5175_RS04500.
- Glycerol 1,2-cyclic phosphate + Water ⇌ DL-Glyceryl 1-phosphate in the cytoplasm. Glycerol 1,2-cyclic phosphate 2-glycerophosphohydrolase, encoded by WP_021314923.1 or WP_003654347.1 or WP_035425048.1.
- sn-Glycero-3-phosphocholine + Water → Choline + Glycerol 3-phosphate + proton in the cytoplasm. Glycerophosphodiester Phosphodiesterase (Glycerophosphocholine) (EC 3.1.4.2, 3.1.4.46), encoded by HMPREF5175_RS08455 or HMPREF5175_RS05480 or HMPREF5175_RS03310 or HMPREF5175_RS06985 or WP_035425048.1 or WP_021314923.1 or WP_003654347.1.
- ATP + Choline → ADP + choline phosphate(1-) + proton in the cytoplasm. Choline Kinase (EC 2.7.1.32), encoded by WP_003647271.1 or HMPREF5175_RS02365.
- Dodecanoyl-ACP (n-C12:0ACP) + Glycerol 3-phosphate → 1-acyl-sn-glycerol 3-phosphate(2-) + acyl carrier protein in the cytoplasm. glycerol-3-phosphate acyltransferase (C12:0) (EC 2.3.1.15), encoded by HMPREF5175_RS01065 and HMPREF5175_RS02195.
- 1-acyl-sn-glycerol 3-phosphate(2-) + Dodecanoyl-ACP (n-C12:0ACP) → acyl carrier protein + 1,2-didodecanoyl-sn-glycerol 3-phosphate in the cytoplasm. 1-tetradecanoyl-sn-glycerol 3-phosphate O-acyltransferase (n-C12:0) (EC 2.3.1.51), encoded by HMPREF5175_RS01200 or WP_003647492.1.
- 1-acyl-sn-glycerol 3-phosphate(2-) + Water → laurate + Glycerol 3-phosphate + proton in the cytoplasm. Lysophospholipase L1 (2-acylglycerophosphotidate, n-C12:0) (EC 3.1.1.5), encoded by WP_003654560.1.
- Glycerol 3-phosphate + Myristoyl-ACP (n-C14:0ACP) → 1-tetradecanoyl-sn-glycerol 3-phosphate + acyl carrier protein in the cytoplasm. glycerol-3-phosphate acyltransferase (C14:0) (EC 2.3.1.15), encoded by HMPREF5175_RS02195 and HMPREF5175_RS01065.
- 1-tetradecanoyl-sn-glycerol 3-phosphate + Tetradecanoyl-CoA (n-C14:0CoA) → Coenzyme A + 1,2-ditetradecanoyl-sn-glycerol 3-phosphate in the cytoplasm. myristoyl-1-acylglycerol-3-phosphate O-acyltransferase (EC 2.3.1.51), encoded by WP_003647492.1 or HMPREF5175_RS01200.
- 1-tetradecanoyl-sn-glycerol 3-phosphate + Myristoyl-ACP (n-C14:0ACP) → acyl carrier protein + 1,2-ditetradecanoyl-sn-glycerol 3-phosphate in the cytoplasm. 1-tetradecanoyl-sn-glycerol 3-phosphate O-acyltransferase (n-C14:0) (EC 2.3.1.51), encoded by WP_003647492.1 or HMPREF5175_RS01200.
- 1-tetradecanoyl-sn-glycerol 3-phosphate + Water → Glycerol 3-phosphate + proton + tetradecanoate (n-C14:0) in the cytoplasm. Lysophospholipase L1 (2-acylglycerophosphotidate, n-C14:0) (EC 3.1.1.5), encoded by WP_003654560.1.
- Glycerol 3-phosphate + cis-tetradec-7-enoyl-[acyl-carrier protein] (n-C14:1) → 1-tetradec-7-enoyl-sn-glycerol 3-phosphate + acyl carrier protein in the cytoplasm. glycerol-3-phosphate acyltransferase (C14:1) (EC 2.3.1.15), encoded by HMPREF5175_RS02195 and HMPREF5175_RS01065.
- 1-tetradec-7-enoyl-sn-glycerol 3-phosphate + cis-tetradec-7-enoyl-[acyl-carrier protein] (n-C14:1) → acyl carrier protein + 1,2-ditetradec-7-enoyl-sn-glycerol 3-phosphate in the cytoplasm. 1-tetradec-7-enoyl-sn-glycerol 3-phosphate O-acyltransferase (n-C14:1) (EC 2.3.1.51), encoded by WP_003647492.1 or HMPREF5175_RS01200.
- 1-tetradec-7-enoyl-sn-glycerol 3-phosphate + Water → Glycerol 3-phosphate + proton + tetradecenoate (n-C14:1) in the cytoplasm. Lysophospholipase L1 (2-acylglycerophosphotidate, n-C14:1) (EC 3.1.1.5), encoded by WP_003654560.1.
- Glycerol 3-phosphate + Palmitoyl-ACP (n-C16:0ACP) → 1-hexadecanoyl-sn-glycerol 3-phosphate + acyl carrier protein in the cytoplasm. glycerol-3-phosphate acyltransferase (C16:0) (EC 2.3.1.15), encoded by HMPREF5175_RS02195 and HMPREF5175_RS01065.
- 1-hexadecanoyl-sn-glycerol 3-phosphate + Palmitoyl-CoA (n-C16:0CoA) → Coenzyme A + 1,2-dihexadecanoyl-sn-glycerol 3-phosphate in the cytoplasm. palmitoyl-1-acylglycerol-3-phosphate O-acyltransferase (EC 2.3.1.51), encoded by WP_003647492.1 or HMPREF5175_RS01200.
- 1-hexadecanoyl-sn-glycerol 3-phosphate + Palmitoyl-ACP (n-C16:0ACP) → acyl carrier protein + 1,2-dihexadecanoyl-sn-glycerol 3-phosphate in the cytoplasm. 1-hexadecanoyl-sn-glycerol 3-phosphate O-acyltransferase (n-C16:0) (EC 2.3.1.51), encoded by HMPREF5175_RS01200 or WP_003647492.1.
- 1-hexadecanoyl-sn-glycerol 3-phosphate + Water → Glycerol 3-phosphate + proton + Hexadecanoate (n-C16:0) in the cytoplasm. Lysophospholipase L1 (2-acylglycerophosphotidate, n-C16:0) (EC 3.1.1.5), encoded by WP_003654560.1.
- Glycerol 3-phosphate + cis-hexadec-9-enoyl-[acyl-carrier protein] (n-C16:1) → 1-hexadec-9-enoyl-sn-glycerol 3-phosphate + acyl carrier protein in the cytoplasm. glycerol-3-phosphate acyltransferase (C16:1) (EC 2.3.1.15), encoded by HMPREF5175_RS01065 and HMPREF5175_RS02195.
- 1-hexadec-9-enoyl-sn-glycerol 3-phosphate + cis-hexadec-9-enoyl-[acyl-carrier protein] (n-C16:1) → acyl carrier protein + 1,2-dihexadec-9-enoyl-sn-glycerol 3-phosphate in the cytoplasm. 1-hexadec-7-enoyl-sn-glycerol 3-phosphate O-acyltransferase (n-C16:1) (EC 2.3.1.51), encoded by HMPREF5175_RS01200 or WP_003647492.1.
- 1-hexadec-9-enoyl-sn-glycerol 3-phosphate + Water → Glycerol 3-phosphate + proton + Hexadecenoate (n-C16:1) in the cytoplasm. Lysophospholipase L1 (2-acylglycerophosphotidate, n-C16:1) (EC 3.1.1.5), encoded by WP_003654560.1.
- Glycerol 3-phosphate + Octadecanoyl-ACP (n-C18:0ACP) → 1-octadecanoyl-sn-glycerol 3-phosphate + acyl carrier protein in the cytoplasm. glycerol-3-phosphate acyltransferase (C18:0) (EC 2.3.1.15), encoded by HMPREF5175_RS01065 and HMPREF5175_RS02195.
- 1-octadecanoyl-sn-glycerol 3-phosphate + Stearoyl-CoA (n-C18:0CoA) → Coenzyme A + 1,2-dioctadecanoyl-sn-glycerol 3-phosphate in the cytoplasm. stearoyl-1-acylglycerol-3-phosphate O-acyltransferase (EC 2.3.1.51), encoded by WP_003647492.1 or HMPREF5175_RS01200.
- 1-octadecanoyl-sn-glycerol 3-phosphate + Octadecanoyl-ACP (n-C18:0ACP) → acyl carrier protein + 1,2-dioctadecanoyl-sn-glycerol 3-phosphate in the cytoplasm. 1-octadecanoyl-sn-glycerol 3-phosphate O-acyltransferase (n-C18:0) (EC 2.3.1.51), encoded by HMPREF5175_RS01200 or WP_003647492.1.